KBase model GCF_000014785.1: Glyoxylate and dicarboxylate metabolism
Organism: Alkalilimnicola ehrlichii MLHE-1
10 reactions and 13 genes.
The model file names no subsystems; reactions are grouped by the subsystem or pathway that their identifiers have in BiGG, VMH, KEGG or MetaCyc, so a group may be only a fragment of its pathway.

- NAD + Glycerate <=> NADH + H+ + Tartronate semialdehyde in the cytosol. (R)-Glycerate:NAD+ oxidoreductase (EC 1.1.1.60), encoded by MLG_RS12960. KEGG R01745.
- NADP + Glycerate <=> NADPH + H+ + Tartronate semialdehyde in the cytosol. (R)-Glycerate:NADP+ oxidoreductase (EC 1.1.1.60), encoded by MLG_RS12960. KEGG R01747.
- Isocitrate <=> Succinate + Glyoxalate in the cytosol. isocitrate glyoxylate-lyase (succinate-forming) (EC 4.1.3.1), encoded by MLG_RS13555. KEGG R00479.
- H2O + NAD + Glyoxalate <=> NADH + 2 H+ + Oxalate in the cytosol. aldehyde dehydrogenase (glyoxylate, NAD), encoded by MLG_RS13790 and MLG_RS11930.
- 2 H2O2 => 2 H2O + O2 in the cytosol. hydrogen-peroxide:hydrogen-peroxide oxidoreductase (EC 1.11.1.21, 1.11.1.6), encoded by MLG_RS07770. KEGG R00009.
- H2O + 10-Formyltetrahydrofolate => Formate + H+ + Tetrahydrofolate in the cytosol. 10-Formyltetrahydrofolate amidohydrolase (EC 3.5.1.10), encoded by MLG_RS10650. KEGG R00944.
- NAD + Formate => NADH + CO2 in the cytosol. Formate:NAD+ oxidoreductase (EC 1.17.1.9, 1.2.1.2), encoded by MLG_RS01075 or (MLG_RS06570 and MLG_RS03275 and MLG_RS12260) or MLG_RS12270. KEGG R00519.
- H2O + 2-Phosphoglycolate => Phosphate + Glycolate in the cytosol. 2-Phosphoglycolate phosphohydrolase (EC 3.1.3.18), encoded by MLG_RS11410. KEGG R01334.
- O2 + Glycolate => H2O2 + Glyoxalate in the cytosol. Glycolate:oxygen 2-oxidoreductase (EC 1.1.3.15), encoded by MLG_RS09625. KEGG R00475.
- H2O + NAD + Glycolaldehyde => NADH + 2 H+ + Glycolate in the cytosol. glycolaldehyde:NAD+ oxidoreductase (EC 1.2.1.21), no gene assigned. KEGG R01333.